A KEGG organism pathway
Organism: Zunongwangia profunda (Prokaryotes > Bacteria > Bacteroidota > Zunongwangia)
The steps and any description are KEGG's general ones. This genome's genes are matched to them by orthology.

## Reaction sequence 1
Step 1: ADP => dADP. dADP + Thioredoxin disulfide + H2O <=> Thioredoxin + ADP (R02017, EC 1.17.4.1). Catalysed by ribonucleoside-diphosphate reductase alpha chain: ZPR_2826, ZPR_2943; ribonucleoside-diphosphate reductase beta chain: ZPR_2944.
Step 2: dADP <=> dATP. ATP + dADP <=> ADP + dATP (R01137, EC 2.7.4.6). Catalysed by nucleoside-diphosphate kinase: ZPR_1690.
Step 3: New starting compound: GDP => dGDP. dGDP + Thioredoxin disulfide + H2O <=> GDP + Thioredoxin (R02019, EC 1.17.4.1). Catalysed by ribonucleoside-diphosphate reductase alpha chain: ZPR_2826, ZPR_2943; ribonucleoside-diphosphate reductase beta chain: ZPR_2944.
Step 4: dGDP <=> dGTP. ATP + dGDP <=> ADP + dGTP (R01857, EC 2.7.4.6). Catalysed by nucleoside-diphosphate kinase: ZPR_1690.
Step 5: New starting compound: CDP => dCDP. dCDP + Thioredoxin disulfide + H2O <=> Thioredoxin + CDP (R02024, EC 1.17.4.1). Catalysed by ribonucleoside-diphosphate reductase alpha chain: ZPR_2826, ZPR_2943; ribonucleoside-diphosphate reductase beta chain: ZPR_2944.
Step 6: dCDP <=> dCTP. ATP + dCDP <=> ADP + dCTP (R02326, EC 2.7.4.6). Catalysed by nucleoside-diphosphate kinase: ZPR_1690.
Step 7: New starting compound: UDP <=> dUDP. dUDP + Thioredoxin disulfide + H2O <=> Thioredoxin + UDP (R02018, EC 1.17.4.1). Catalysed by ribonucleoside-diphosphate reductase alpha chain: ZPR_2826, ZPR_2943; ribonucleoside-diphosphate reductase beta chain: ZPR_2944.
Step 8: dUDP <=> dUTP. ATP + dUDP <=> ADP + dUTP (R02331, EC 2.7.4.6). Catalysed by nucleoside-diphosphate kinase: ZPR_1690.

## Reaction sequence 2
Step 1: IMP => Xanthosine 5'-phosphate. IMP + NAD+ + H2O <=> Xanthosine 5'-phosphate + NADH + H+ (R01130, EC 1.1.1.205). Catalysed by IMP dehydrogenase: ZPR_0865.
Step 2: Xanthosine 5'-phosphate => GMP. ATP + Xanthosine 5'-phosphate + Ammonia <=> AMP + Diphosphate + GMP (R01230, EC 6.3.5.2). Catalysed by GMP synthase (glutamine-hydrolysing): ZPR_2913. Alternatively: ATP + Xanthosine 5'-phosphate + L-Glutamine + H2O <=> AMP + Diphosphate + GMP + L-Glutamate (R01231, EC 6.3.5.2). Catalysed by GMP synthase (glutamine-hydrolysing): ZPR_2913.
Step 3: GMP <=> GDP. ATP + GMP <=> ADP + GDP (R00332, EC 2.7.4.8). Catalysed by guanylate kinase: ZPR_0334.
Step 4: GDP <=> GTP. ATP + GDP <=> ADP + GTP (R00330, EC 2.7.4.6). Catalysed by nucleoside-diphosphate kinase: ZPR_1690.

## Reaction sequence 3
Step 1: UMP <=> UDP. ATP + UMP <=> ADP + UDP (R00158, EC 2.7.4.22). Catalysed by uridylate kinase: ZPR_4532.
Step 2: UDP <=> UTP. ATP + UDP <=> ADP + UTP (R00156, EC 2.7.4.6). Catalysed by nucleoside-diphosphate kinase: ZPR_1690.
Step 3: UTP => CTP. ATP + UTP + Ammonia <=> ADP + Orthophosphate + CTP (R00571, EC 6.3.4.2). Catalysed by CTP synthase: ZPR_2908. Alternatively: ATP + UTP + L-Glutamine + H2O <=> ADP + Orthophosphate + CTP + L-Glutamate (R00573, EC 6.3.4.2). Catalysed by CTP synthase: ZPR_2908.
Step 4: CTP <=> CDP. ATP + CDP <=> ADP + CTP (R00570, EC 2.7.4.6). Catalysed by nucleoside-diphosphate kinase: ZPR_1690.

## Reaction sequence 4
Step 1: IMP => N6-(1,2-Dicarboxyethyl)-AMP. GTP + IMP + L-Aspartate <=> GDP + Orthophosphate + N6-(1,2-Dicarboxyethyl)-AMP (R01135, EC 6.3.4.4). Catalysed by adenylosuccinate synthase: ZPR_1674, ZPR_2223.
Step 2: N6-(1,2-Dicarboxyethyl)-AMP => AMP. N6-(1,2-Dicarboxyethyl)-AMP <=> Fumarate + AMP (R01083, EC 4.3.2.2). Catalysed by adenylosuccinate lyase: ZPR_2104.
Step 3: AMP <=> ADP. ATP + AMP <=> 2 ADP (R00127, EC 2.7.4.3). Catalysed by adenylate kinase: ZPR_3901.
Step 4: ADP <=> ATP. ATP + NDP <=> ADP + Nucleoside triphosphate (R00331, EC 2.7.4.6). Catalysed by nucleoside-diphosphate kinase: ZPR_1690.

## Reaction sequence 5
Step 1: GMP => Guanosine. GMP + H2O <=> Guanosine + Orthophosphate (R01227, EC 3.1.3.5). Catalysed by 5'-nucleotidase: ZPR_2748, ZPR_3252; 5'/3'-nucleotidase: ZPR_0655.
Step 2: Guanosine <=> Guanine. Guanosine + Orthophosphate <=> Guanine + alpha-D-Ribose 1-phosphate (R02147, EC 2.4.2.1). Catalysed by purine-nucleoside phosphorylase: ZPR_4191.
Step 3: Guanine => Xanthine. Guanine + H2O <=> Xanthine + Ammonia (R01676, EC 3.5.4.3). Catalysed by guanine deaminase: ZPR_1903.
Step 4: Xanthine => Urate. Xanthine + NAD+ + H2O <=> Urate + NADH + H+ (R02103, EC 1.17.1.4). Catalysed by xanthine dehydrogenase YagR molybdenum-binding subunit: ZPR_2987; xanthine dehydrogenase YagS FAD-binding subunit: ZPR_2988; xanthine dehydrogenase YagT iron-sulfur-binding subunit: ZPR_2989.

## Reaction sequence 6 (genes listed for only part of it)
Step 1: UDP <=> dUDP. Reaction R02018 (ZPR_2826, ZPR_2943, ZPR_2944), as in step 7 of reaction sequence 1.
Step 2: dUDP <=> dUTP. Reaction R02331 (ZPR_1690), as in step 8 of reaction sequence 1.
Step 3: dUTP => dUMP. dUTP + H2O <=> dUMP + Diphosphate (R02100, EC 3.6.1.23). Catalysed by dUTP diphosphatase: ZPR_0069.
Step 4: dUMP => dTMP. dUMP + 5,10-Methylenetetrahydrofolate <=> Dihydrofolate + dTMP (R02101, EC 2.1.1.45). Catalysed by thymidylate synthase: ZPR_3665.
Step 5: dTMP => dTDP. Reaction R02094. No gene is listed for this step.
Step 6: dTDP <=> dTTP. ATP + dTDP <=> ADP + dTTP (R02093, EC 2.7.4.6). Catalysed by nucleoside-diphosphate kinase: ZPR_1690.

## Reaction sequence 7 (genes listed for only part of it)
Step 1: AMP => IMP. Reaction R00181. No gene is listed for this step.
Step 2: IMP => Inosine. IMP + H2O <=> Inosine + Orthophosphate (R01126, EC 3.1.3.5). Catalysed by 5'-nucleotidase: ZPR_2748, ZPR_3252; 5'/3'-nucleotidase: ZPR_0655.
Step 3: From the substrate of step 1: AMP => Adenosine. AMP + H2O <=> Adenosine + Orthophosphate (R00183, EC 3.1.3.5). Catalysed by 5'-nucleotidase: ZPR_2748, ZPR_3252; 5'/3'-nucleotidase: ZPR_0655.
Step 4: Adenosine => Inosine. Reaction R01560. No gene is listed for this step.
Step 5: Inosine <=> Hypoxanthine. Inosine + Orthophosphate <=> Hypoxanthine + alpha-D-Ribose 1-phosphate (R01863, EC 2.4.2.1). Catalysed by purine-nucleoside phosphorylase: ZPR_4191.
Step 6: Hypoxanthine => Xanthine. Hypoxanthine + NAD+ + H2O <=> Xanthine + NADH + H+ (R01768, EC 1.17.1.4). Catalysed by xanthine dehydrogenase YagR molybdenum-binding subunit: ZPR_2987; xanthine dehydrogenase YagS FAD-binding subunit: ZPR_2988; xanthine dehydrogenase YagT iron-sulfur-binding subunit: ZPR_2989.
Step 7: Xanthine => Urate. Reaction R02103 (ZPR_2987, ZPR_2988, ZPR_2989), as in step 4 of reaction sequence 5.

## Further reactions
  Adenine => Hypoxanthine. Adenine + H2O <=> Hypoxanthine + Ammonia (R01244, EC 3.5.4.2). Catalysed by adenine deaminase: ZPR_4605.
  Hypoxanthine => IMP. IMP + Diphosphate <=> Hypoxanthine + 5-Phospho-alpha-D-ribose 1-diphosphate (R01132, EC 2.4.2.8). Catalysed by hypoxanthine phosphoribosyltransferase: ZPR_3902.
  GMP => IMP. IMP + Ammonia + NADP+ <=> GMP + NADPH + H+ (R01134, EC 1.7.1.7). Catalysed by GMP reductase: ZPR_1642.
  dGTP => Deoxyguanosine. dGTP + H2O <=> Deoxyguanosine + Triphosphate (R01856, EC 3.1.5.1). Catalysed by dGTPase: ZPR_0414.
  dGMP => Deoxyguanosine. dGMP + H2O <=> Deoxyguanosine + Orthophosphate (R01968, EC 3.1.3.5). Catalysed by 5'-nucleotidase: ZPR_2748, ZPR_3252; 5'/3'-nucleotidase: ZPR_0655.
  Deoxyguanosine <=> Guanine. Deoxyguanosine + Orthophosphate <=> Guanine + 2-Deoxy-D-ribose 1-phosphate (R01969, EC 2.4.2.1). Catalysed by purine-nucleoside phosphorylase: ZPR_4191.
  Guanine => GMP. GMP + Diphosphate <=> Guanine + 5-Phospho-alpha-D-ribose 1-diphosphate (R01229, EC 2.4.2.8). Catalysed by hypoxanthine phosphoribosyltransferase: ZPR_3902.
  dGMP <=> dGDP. ATP + dGMP <=> ADP + dGDP (R02090, EC 2.7.4.8). Catalysed by guanylate kinase: ZPR_0334.
  Uracil => UMP. UMP + Diphosphate <=> Uracil + 5-Phospho-alpha-D-ribose 1-diphosphate (R00966, EC 2.4.2.9). Catalysed by uracil phosphoribosyltransferase: ZPR_2084; pyrimidine operon attenuation protein / uracil phosphoribosyltransferase: ZPR_0888, ZPR_1905.
  UMP => Uridine. UMP + H2O <=> Uridine + Orthophosphate (R00963, EC 3.1.3.5). Catalysed by 5'-nucleotidase: ZPR_2748, ZPR_3252; 5'/3'-nucleotidase: ZPR_0655.
  Uridine => UMP. ATP + Uridine <=> ADP + UMP (R00964, EC 2.7.1.48). Catalysed by uridine kinase: ZPR_1472.
  Uridine => UMP. GTP + Uridine <=> GDP + UMP (R00968, EC 2.7.1.48). Catalysed by uridine kinase: ZPR_1472.
  Uridine <=> Uracil. Uridine + Orthophosphate <=> Uracil + alpha-D-Ribose 1-phosphate (R01876, EC 2.4.2.3). Catalysed by uridine phosphorylase: ZPR_2700.
  CMP => Cytidine. CMP + H2O <=> Cytidine + Orthophosphate (R00511, EC 3.1.3.5). Catalysed by 5'-nucleotidase: ZPR_2748, ZPR_3252; 5'/3'-nucleotidase: ZPR_0655.
  Cytidine => CMP. ATP + Cytidine <=> ADP + CMP (R00513, EC 2.7.1.48). Catalysed by uridine kinase: ZPR_1472.
  CMP <=> CDP. ATP + CMP <=> ADP + CDP (R00512, EC 2.7.4.25). Catalysed by CMP/dCMP kinase: ZPR_1886.
  Cytidine => CMP. GTP + Cytidine <=> GDP + CMP (R00517, EC 2.7.1.48). Catalysed by uridine kinase: ZPR_1472.
  Cytidine => Uridine. Cytidine + H2O <=> Uridine + Ammonia (R01878, EC 3.5.4.5). Catalysed by cytidine deaminase: ZPR_3925.
  dCMP => dUMP. dCMP + H2O <=> dUMP + Ammonia (R01663, EC 3.5.4.12). Catalysed by dCMP deaminase: ZPR_0421.
  dUMP => Deoxyuridine. dUMP + H2O <=> Deoxyuridine + Orthophosphate (R02102, EC 3.1.3.5). Catalysed by 5'-nucleotidase: ZPR_2748, ZPR_3252; 5'/3'-nucleotidase: ZPR_0655.
  Deoxyuridine => dUMP. ATP + Deoxyuridine <=> ADP + dUMP (R02099, EC 2.7.1.21). Catalysed by thymidine kinase: ZPR_4610.
  dCMP => Deoxycytidine. dCMP + H2O <=> Deoxycytidine + Orthophosphate (R01664, EC 3.1.3.5). Catalysed by 5'-nucleotidase: ZPR_2748, ZPR_3252; 5'/3'-nucleotidase: ZPR_0655.
  Deoxycytidine => dCMP. ATP + Deoxycytidine <=> ADP + dCMP (R01666, EC 2.7.1.74). Catalysed by deoxyadenosine/deoxycytidine kinase: ZPR_3651.
  dCMP <=> dCDP. ATP + dCMP <=> ADP + dCDP (R01665, EC 2.7.4.25). Catalysed by CMP/dCMP kinase: ZPR_1886.
  Deoxycytidine => Deoxyuridine. Deoxycytidine + H2O <=> Deoxyuridine + Ammonia (R02485, EC 3.5.4.5). Catalysed by cytidine deaminase: ZPR_3925.
  dTMP => Thymidine. dTMP + H2O <=> Thymidine + Orthophosphate (R01569, EC 3.1.3.5). Catalysed by 5'-nucleotidase: ZPR_2748, ZPR_3252; 5'/3'-nucleotidase: ZPR_0655.
  Thymidine => dTMP. ATP + Thymidine <=> ADP + dTMP (R01567, EC 2.7.1.21). Catalysed by thymidine kinase: ZPR_4610.
  Thymidine <=> Thymine. Thymidine + Orthophosphate <=> Thymine + 2-Deoxy-D-ribose 1-phosphate (R01570, EC 2.4.2.4). Catalysed by thymidine phosphorylase: ZPR_3410.
  dTTP => dTMP. dTTP + H2O <=> dTMP + Diphosphate (R11323, EC 3.6.1.-). Catalysed by nucleoside triphosphate pyrophosphatase: ZPR_2323.
  Adenosine <=> Adenine. Adenosine + Orthophosphate <=> Adenine + alpha-D-Ribose 1-phosphate (R01561, EC 2.4.2.1). Catalysed by purine-nucleoside phosphorylase: ZPR_4191.
  Xanthine => Xanthosine 5'-phosphate. Xanthosine 5'-phosphate + Diphosphate <=> Xanthine + 5-Phospho-alpha-D-ribose 1-diphosphate (R02142, EC 2.4.2.8). Catalysed by hypoxanthine phosphoribosyltransferase: ZPR_3902.
  Xanthosine 5'-phosphate => Xanthosine. Xanthosine 5'-phosphate + H2O <=> Xanthosine + Orthophosphate (R02719, EC 3.1.3.5). Catalysed by 5'-nucleotidase: ZPR_2748, ZPR_3252; 5'/3'-nucleotidase: ZPR_0655.
  Xanthosine <=> Xanthine. Xanthosine + Orthophosphate <=> Xanthine + alpha-D-Ribose 1-phosphate (R02297, EC 2.4.2.1). Catalysed by purine-nucleoside phosphorylase: ZPR_4191.
  UTP => UMP. UTP + H2O <=> UMP + Diphosphate (R00662, EC 3.6.1.-). Catalysed by nucleoside triphosphate pyrophosphatase: ZPR_2323.
  CTP => CMP. CTP + H2O <=> CMP + Diphosphate (R00515, EC 3.6.1.-). Catalysed by nucleoside triphosphate pyrophosphatase: ZPR_2323.
  XTP => Xanthosine 5'-phosphate. XTP + H2O <=> Xanthosine 5'-phosphate + Diphosphate (R02720, EC 3.6.1.66). Catalysed by XTP/dITP diphosphohydrolase: ZPR_2112.
  dIDP <=> dITP. ATP + dIDP <=> ADP + dITP (R03530, EC 2.7.4.6). Catalysed by nucleoside-diphosphate kinase: ZPR_1690.
  dITP => 2'-Deoxyinosine 5'-phosphate. dITP + H2O <=> 2'-Deoxyinosine 5'-phosphate + Diphosphate (R03531, EC 3.6.1.66). Catalysed by XTP/dITP diphosphohydrolase: ZPR_2112.
  2'-Deoxyinosine 5'-phosphate => Deoxyinosine. 2'-Deoxyinosine 5'-phosphate + H2O <=> Deoxyinosine + Orthophosphate (R12958, EC 3.1.3.5). Catalysed by 5'-nucleotidase: ZPR_2748, ZPR_3252; 5'/3'-nucleotidase: ZPR_0655.
  Deoxyinosine <=> Hypoxanthine. Deoxyinosine + Orthophosphate <=> Hypoxanthine + 2-Deoxy-D-ribose 1-phosphate (R02748, EC 2.4.2.1). Catalysed by purine-nucleoside phosphorylase: ZPR_4191.
  IDP <=> ITP. ATP + IDP <=> ADP + ITP (R00722, EC 2.7.4.6). Catalysed by nucleoside-diphosphate kinase: ZPR_1690.
  dAMP <=> dADP. ATP + dAMP <=> ADP + dADP (R01547, EC 2.7.4.3). Catalysed by adenylate kinase: ZPR_3901.
  dAMP => Deoxyadenosine. dAMP + H2O <=> Deoxyadenosine + Orthophosphate (R02088, EC 3.1.3.5). Catalysed by 5'-nucleotidase: ZPR_2748, ZPR_3252; 5'/3'-nucleotidase: ZPR_0655.
  Deoxyadenosine => dAMP. ATP + Deoxyadenosine <=> ADP + dAMP (R02089, EC 2.7.1.76). Catalysed by deoxyadenosine/deoxycytidine kinase: ZPR_3651.
  Deoxyadenosine <=> Adenine. Deoxyadenosine + Orthophosphate <=> Adenine + 2-Deoxy-D-ribose 1-phosphate (R02557, EC 2.4.2.1). Catalysed by purine-nucleoside phosphorylase: ZPR_4191.

Name of this pathway: Nucleotide metabolism - Zunongwangia profunda
KEGG pathway zpr01232
Class: Pathway map

## Modules complete in this genome
  Adenine ribonucleotide biosynthesis, IMP => ADP,ATP (M00049)
  Guanine ribonucleotide biosynthesis, IMP => GDP,GTP (M00050)
  Pyrimidine ribonucleotide biosynthesis, UMP => UDP/UTP,CDP/CTP (M00052)
  Deoxyribonucleotide biosynthesis, ADP/GDP/CDP/UDP => dATP/dGTP/dCTP/dUTP (M00053)
  Guanine ribonucleotide degradation, GMP => Urate (M00959)
